SRR9275463.asm1 (Gibbons-Lab/2021_microbiome_course_data): Folate Metabolism
Organism: an organism or community that the file does not name
13 reactions and 13 genes.
The model file names no subsystems; reactions are grouped by the subsystem or pathway that their identifiers have in BiGG, VMH, KEGG or MetaCyc, so a group may be only a fragment of its pathway.

1. Folate reductase (FOLR2), EC 1.5.1.3
   Folate + NADPH + H+ => 7,8-Dihydrofolate + NADP+  (cytosol)
   Genes: k141_71_18

2. Formate-tetrahydrofolate ligase (FTHFLi), EC 6.3.4.3
   ATP + Formate + 5,6,7,8-Tetrahydrofolate => 10-Formyltetrahydrofolate + ADP + Phosphate  (cytosol)
   Genes: k141_42_17 or k141_69_187

3. Methenyltetrahydrofolate cyclohydrolase (MTHFC), EC 1.5.1.15, 3.5.4.9
   H2O + 5,10-Methenyltetrahydrofolate <=> 10-Formyltetrahydrofolate + H+  (cytosol)
   Genes: k141_42_17 or k141_69_187

4. Glycolaldehyde dehydrogenase (GCALDD), EC 1.2.1.21
   Glycolaldehyde + H2O + NAD+ => Glycolate + 2 H+ + NADH  (cytosol)
   Genes: k141_42_145

5. Glycine Cleavage System (GLYCL), EC 1.4.4.2, 1.8.1.4, 2.1.2.10
   Glycine + NAD+ + 5,6,7,8-Tetrahydrofolate => CO2 + 5,10-Methylenetetrahydrofolate + NADH + Ammonium  (cytosol)
   Genes: k141_42_96 or (k141_42_96 and k141_67_54) or (k141_67_54 and k141_9_4)

6. Methylenetetrahydrofolate dehydrogenase (NADP) (MTHFD), EC 1.5.1.5
   5,10-Methylenetetrahydrofolate + NADP+ <=> 5,10-Methenyltetrahydrofolate + NADPH  (cytosol)
   Genes: k141_42_17 or k141_69_187

7. Methenyltetrahydrofolate cyclohydrolase (MTHFC_1), EC 1.5.1.15, 3.5.4.9
   H2O + 5,10-Methenyltetrahydrofolate => 10-Formyltetrahydrofolate + H+  (cytosol)
   Genes: k141_42_17

8. Tetrahydrofolate aminomethyltransferase (THFAT), EC 2.1.2.10
   H2O + 5,10-Methenyltetrahydrofolate => 5-Formyltetrahydrofolate + H+  (cytosol)
   Genes: k141_42_55

9. 5 formethyltetrahydrofolate cyclo ligase (FTHFCL), EC 6.3.3.2
   5-Formyltetrahydrofolate + ATP => ADP + 5,10-Methenyltetrahydrofolate + Phosphate  (cytosol)
   Genes: k141_53_45

10. Methylenetetrahydrofolate dehydrogenase  NAD (MTHFD2i), EC 1.5.1.15
   5,10-Methylenetetrahydrofolate + NAD+ => 5,10-Methenyltetrahydrofolate + NADH  (cytosol)
   Genes: k141_42_17

11. 5 10 methylenetetrahydrofolatereductase  NADPH (MTHFR3), EC 1.5.1.20
   2 H+ + 5,10-Methylenetetrahydrofolate + NADPH => 5-Methyltetrahydrofolate + NADP+  (cytosol)
   Genes: k141_54_183

12. 2-amino-4-hydroxy-6-hydroxymethyldihydropteridine diphosphokinase (HPPK)
   2 Amino 4 hydroxy 6 hydroxymethyl 7 8 dihydropteridine + ATP => 2 Amino 4 hydroxy 6 hydroxymethyl 7 8 dihydropteridine diphosphate + AMP + H+  (cytosol)
   Genes: k141_71_35 or k141_71_36 or k141_71_37

13. Dihydropteroate synthase (FOLD3), EC 2.5.1.15
   2 Amino 4 hydroxy 6 hydroxymethyl 7 8 dihydropteridine diphosphate + 4-Aminobenzoate => Dihydropteroate + Diphosphate  (cytosol)
   Genes: k141_71_36